Purine metabolism in Blautia sp. 2789STDY5608796 & sp. 2789STDY5608848 (metagenomic species pangenome msp_1038)
Subsystem of Gut microbiome atlas model msp_1038, a genome-scale metabolic model of Blautia sp. 2789STDY5608796 & sp. 2789STDY5608848 (metagenomic species pangenome msp_1038). It holds 48 reactions.
The model file names no subsystems; reactions are grouped by the subsystem or pathway that their identifiers have in BiGG, VMH, KEGG or MetaCyc, so a group may be only a fragment of its pathway.

1. ATP phosphohydrolase (protein-secreting), EC 3.6.1.3, 3.6.1.5, 3.6.1.8, 3.6.1.15, 3.6.3.1, 3.6.3.2, 3.6.3.3, 3.6.3.4, 3.6.3.5, 3.6.3.6, 3.6.3.7, 3.6.3.8, 3.6.3.9, 3.6.3.10, 3.6.3.11, 3.6.3.12, 3.6.3.14, 3.6.3.15, 3.6.3.16, 3.6.3.17, 3.6.3.18, 3.6.3.19, 3.6.3.20, 3.6.3.21, 3.6.3.22, 3.6.3.23, 3.6.3.24, 3.6.3.25, 3.6.3.26, 3.6.3.27, 3.6.3.28, 3.6.3.29, 3.6.3.30, 3.6.3.31, 3.6.3.32, 3.6.3.33, 3.6.3.34, 3.6.3.35, 3.6.3.36, 3.6.3.37, 3.6.3.38, 3.6.3.39, 3.6.3.40, 3.6.3.41, 3.6.3.42, 3.6.3.43, 3.6.3.44, 3.6.3.46, 3.6.3.47, 3.6.3.48, 3.6.3.49, 3.6.3.50, 3.6.3.51, 3.6.3.52, 3.6.3.53, 3.6.4.1, 3.6.4.2, 3.6.4.3, 3.6.4.4, 3.6.4.5, 3.6.4.6, 3.6.4.7, 3.6.4.8, 3.6.4.9, 3.6.4.10, 3.6.4.11, 3.6.1.-
   H2O + ATP → ADP + Phosphate + H+  (cytosol)

2. ATP pyrophosphohydrolase, EC 3.6.1.8
   H2O + ATP → PPi + AMP  (cytosol)

3. ATP pyrophosphate-lyase (cyclizing), EC 4.6.1.1
   ATP → PPi + cAMP  (cytosol)

4. Urea amidohydrolase, EC 3.5.1.5
   H2O + 2 H+ + Urea → CO2 + 2 NH3  (cytosol)

5. AMP phosphoribohydrolase, EC 3.2.2.4
   H2O + AMP ⇌ ribose-5-phosphate + Adenine  (cytosol)

6. AMP:pyrophosphate phosphoribosyltransferase, EC 2.4.2.7, 2.4.2.8
   PRPP + Adenine → PPi + AMP  (cytosol)

7. Adenosine ribohydrolase, EC 3.2.2.1, 3.2.2.7, 3.2.2.8
   H2O + Adenosine ⇌ D-Ribose + Adenine  (cytosol)

8. Guanosine ribohydrolase, EC 3.2.2.1, 3.2.2.8
   H2O + Guanosine ⇌ D-Ribose + Guanine  (cytosol)

9. Inosine ribohydrolase, EC 3.2.2.1, 3.2.2.2, 3.2.2.8
   H2O + Inosine ⇌ D-Ribose + HYXN  (cytosol)

10. Xanthosine ribohydrolase, EC 3.2.2.1, 3.2.2.8
   H2O + Xanthosine ⇌ D-Ribose + XAN  (cytosol)

11. XMP:pyrophosphate phosphoribosyltransferase, EC 2.4.2.22, 2.4.2.8
   PRPP + XAN → PPi + XMP  (cytosol)

12. IMP:NAD+ oxidoreductase, EC 1.1.1.205
   H2O + NAD + IMP ⇌ NADH + H+ + XMP  (cytosol)

13. Xanthosine-5'-phosphate:L-glutamine amido-ligase (AMP-forming), EC 6.3.5.2
   H2O + ATP + L-Glutamine + XMP → PPi + AMP + L-Glutamate + H+ + GMP  (cytosol)

14. ATP:(d)GMP phosphotransferase, EC 2.7.4.8
   ATP + GMP ⇌ ADP + GDP  (cytosol)

15. Guanosine 5'-monophosphate phosphohydrolase, EC 3.1.3.5, 3.1.3.5
   H2O + GMP → Phosphate + H+ + Guanosine  (cytosol)

16. guanosine:orthophosphate ribosyltransferase, EC 2.4.2.1, 2.4.2.15
   Phosphate + H+ + Guanosine ⇌ Guanine + Ribose 1-phosphate  (cytosol)

17. GMP:pyrophosphate phosphoribosyltransferase, EC 2.4.2.7, 2.4.2.8, 2.4.2.22
   PRPP + Guanine → PPi + GMP  (cytosol)

18. Deoxyguanosine:orthophosphate ribosyltransferase, EC 2.4.2.1, 2.4.2.4
   Phosphate + H+ + Deoxyguanosine ⇌ Guanine + deoxyribose-1-phosphate  (cytosol)

19. Deoxyadenosine:orthophosphate ribosyltransferase, EC 2.4.2.1, 2.4.2.4
   Phosphate + H+ + Deoxyadenosine ⇌ Adenine + deoxyribose-1-phosphate  (cytosol)

20. Adenosine:orthophosphate ribosyltransferase, EC 2.4.2.1
   Phosphate + H+ + Adenosine ⇌ Adenine + Ribose 1-phosphate  (cytosol)

21. inosine:orthophosphate ribosyltransferase, EC 2.4.2.1, 2.4.2.15
   Phosphate + H+ + Inosine ⇌ HYXN + Ribose 1-phosphate  (cytosol)

22. IMP:pyrophosphate phosphoribosyltransferase, EC 2.4.2.8
   PRPP + HYXN → PPi + IMP  (cytosol)

23. Inosine 5'-monophosphate phosphohydrolase, EC 3.1.3.5, 3.1.3.5
   H2O + IMP → Phosphate + H+ + Inosine  (cytosol)

24. Deoxyinosine:orthophosphate ribosyltransferase, EC 2.4.2.1, 2.4.2.4
   Phosphate + H+ + Deoxyinosine ⇌ HYXN + deoxyribose-1-phosphate  (cytosol)

25. Xanthosine:orthophosphate ribosyltransferase, EC 2.4.2.1
   Phosphate + H+ + Xanthosine ⇌ XAN + Ribose 1-phosphate  (cytosol)

26. Xanthosine 5'-phosphate phosphohydrolase, EC 3.1.3.5, 3.1.3.5
   H2O + XMP → Phosphate + H+ + Xanthosine  (cytosol)

27. Adenosine 5'-monophosphate phosphohydrolase, EC 3.1.3.5, 3.1.3.5
   H2O + AMP → Phosphate + H+ + Adenosine  (cytosol)

28. Adenosine aminohydrolase, EC 3.5.4.4
   H2O + H+ + Adenosine → NH3 + Inosine  (cytosol)

29. P1,P4-Bis(5'-adenosyl) tetraphosphate nucleotidohydrolase, EC 3.6.1.17
   H2O + AppppA → ATP + AMP  (cytosol)

30. ATP:GTP 3'-pyrophosphotransferase, EC 2.7.6.5
   ATP + GTP → AMP + Guanosine 5'-triphosphate,3'-diphosphate  (cytosol)

31. GTP:pyruvate O2-phosphotransferase, EC 2.7.1.40
   GDP + Phosphoenolpyruvate → Pyruvate + GTP  (cytosol)

32. GTP pyrophosphate-lyase (cyclizing), EC 4.6.1.1, 4.6.1.2
   GTP → PPi + cGMP  (cytosol)

33. 3'-Phosphoadenylylsulfate nucleotidohydrolase, EC 3.6.1.9, 3.6.2.2
   H2O + 3-phosphoadenylylsulfate → Adenosine 3-5-bisphosphate + Sulfate + H+  (cytosol)

34. 5-Phosphoribosylamine:pyrophosphate phosphoribosyltransferase, EC 2.4.2.14
   H2O + L-Glutamine + PRPP → PPi + L-Glutamate + 5-Phosphoribosylamine  (cytosol)

35. 5-Phospho-D-ribosylamine:glycine ligase (ADP-forming), EC 6.3.4.13
   ATP + Glycine + 5-Phosphoribosylamine → ADP + Phosphate + H+ + GAR  (cytosol)

36. 10-Formyltetrahydrofolate:5'-phosphoribosylglycinamide, EC 2.1.2.2
   10-Formyltetrahydrofolate + GAR → H+ + Tetrahydrofolate + N-Formyl-GAR  (cytosol)

37. 5'-Phosphoribosylformylglycinamide:L-glutamine amido-ligase, EC 6.3.5.3
   H2O + ATP + L-Glutamine + N-Formyl-GAR → ADP + Phosphate + L-Glutamate + H+ + 5'-Phosphoribosylformylglycinamidine  (cytosol)

38. 2-(Formamido)-N1-(5-phosphoribosyl)acetamidine cyclo-ligase, EC 6.3.3.1
   ATP + 5'-Phosphoribosylformylglycinamidine ⇌ ADP + Phosphate + H+ + AIR  (cytosol)

39. 5-amino-1-(5-phospho-D-ribosyl)imidazole:carbon-dioxide ligase, EC 6.3.4.18
   ATP + H2CO3 + AIR → ADP + Phosphate + 2 H+ + 5-phosphoribosyl-5-carboxyaminoimidazole  (cytosol)

40. P1,P4-Bis(5'-nucleosyl)-tetraphosphate nucleotidohydrolase, EC 3.6.1.17
   H2O + GppppG → GTP + GMP  (cytosol)

41. 2'-Deoxyguanosine 5'-monophosphate phosphohydrolase, EC 3.1.3.5, 3.1.3.5
   H2O + dGMP → Phosphate + H+ + Deoxyguanosine  (cytosol)

42. dGTP triphosphohydrolase, EC 3.1.5.1
   H+ + Deoxyguanosine + Triphosphate → H2O + dGTP  (cytosol)

43. ATP:(d)GMP phosphotransferase, EC 2.7.4.12, 2.7.4.8
   ATP + dGMP ⇌ ADP + dGDP  (cytosol)

44. Deoxyadenosine aminohydrolase, EC 3.5.4.4
   H2O + H+ + Deoxyadenosine → NH3 + Deoxyinosine  (cytosol)

45. P1,P4-Bis(5'-nucleosyl)-tetraphosphate nucleotidohydrolase, EC 3.6.1.17
   H2O + XppppX → XMP + XTP  (cytosol)

46. 1-(5'-Phosphoribosyl)-5-amino-4-imidazolecarboxamide:pyrophosphate, EC 2.4.2.7
   PRPP + 5-Amino-4-imidazolecarboxyamide → PPi + AICAR  (cytosol)

47. 1-(5-Phosphoribosyl)-5-amino-4-carboxyimidazole:L-aspartate ligase, EC 6.3.2.6
   ATP + L-Aspartate + 5'-Phosphoribosyl-4-carboxy-5-aminoimidazole → ADP + Phosphate + 2 H+ + SAICAR  (cytosol)

48. Ribonucleotide reductase: GTP, EC 1.17.4.2
   GTP + trdrd → H2O + dGTP + trdox  (cytosol)